One subsystem of JX_bin_8_pep (JianfengLiu1/Biohydrogen_GEMs_iMeta), a genome-scale metabolic model of an organism or community that the file does not name: 17 reactions and 9 genes.
The model file names no subsystems; reactions are grouped by the subsystem or pathway that their identifiers have in BiGG, VMH, KEGG or MetaCyc, so a group may be only a fragment of its pathway.

1. Cadmium (+2) transport in via permease (no H+)
   Cadmium [periplasm] → Cadmium [cytosol]

2. Dicitrate Fe(III) binding (spontaneous)
   2 Citrate + Iron (Fe3+) → Fe(III)dicitrate  (extracellular space)
   Genes: none (spontaneous)

3. Hydrogen sulfide oxidation
   Hydrogen sulfide + 2 O2 → 2 H+ + Sulfate  (cytosol)
   Genes: none (spontaneous)

4. Nitrious oxide transport (diffusion)
   Nitrous oxide [periplasm] ⇌ Nitrous oxide [cytosol]
   Genes: none (spontaneous)

5. Sodium proton antiporter (H:NA is 1.5) (periplasm)
   3 H+ [periplasm] + 2 Sodium [cytosol] → 3 H+ [cytosol] + 2 Sodium [periplasm]

6. Ammonia reversible transport (periplasm)
   Ammonium [periplasm] ⇌ Ammonium [cytosol]
   Genes: none (spontaneous)

7. NO transport (diffusion)
   Nitric oxide [periplasm] ⇌ Nitric oxide [cytosol]
   Genes: none (spontaneous)

8. O2 transport via diffusion (periplasm)
   O2 [periplasm] ⇌ O2 [cytosol]
   Genes: none (spontaneous)

9. Phosphate reversible transport via symport (periplasm)
   H+ [periplasm] + Phosphate [periplasm] → H+ [cytosol] + Phosphate [cytosol]
   Genes: JX_bin_8_GM000340

10. Phosphate transport via ABC system (uptake, periplasm), EC 3.6.3.27
   ATP [cytosol] + H2O [cytosol] + Phosphate [periplasm] → ADP [cytosol] + H+ [cytosol] + 2 Phosphate [cytosol]
   Genes: JX_bin_8_GM000861

11. Sulfate transport via ABC system (periplasm), EC 3.6.3.25
   ATP [cytosol] + H2O [cytosol] + Sulfate [periplasm] → ADP [cytosol] + H+ [cytosol] + Phosphate [cytosol] + Sulfate [cytosol]
   Genes: JX_bin_8_GM001729 or (JX_bin_8_GM000933 and JX_bin_8_GM000934)

12. Thiosulfate transport via ABC system (periplasm), EC 3.6.3.25
   ATP [cytosol] + H2O [cytosol] + Thiosulfate [periplasm] → ADP [cytosol] + H+ [cytosol] + Phosphate [cytosol] + Thiosulfate [cytosol]
   Genes: JX_bin_8_GM001729

13. Zinc (Zn+2) ABC transporter, efflux (periplasm), EC 3.6.3.5
   ATP [cytosol] + H2O [cytosol] + Zinc [cytosol] → ADP [cytosol] + H+ [cytosol] + Phosphate [cytosol] + Zinc [periplasm]
   Genes: JX_bin_8_GM000168

14. Cobalt (Co+2) ABC transporter (periplasm)
   ATP [cytosol] + Co2+ [cytosol] + H2O [cytosol] → ADP [cytosol] + Co2+ [periplasm] + H+ [cytosol] + Phosphate [cytosol]
   Genes: JX_bin_8_GM000823 and JX_bin_8_GM000825

15. Cobalt II transport via ABC system periplasm I
   ATP [cytosol] + Co2+ [periplasm] + H2O [cytosol] → ADP [cytosol] + Co2+ [cytosol] + H+ [cytosol] + Phosphate [cytosol]
   Genes: JX_bin_8_GM000823 and JX_bin_8_GM000825

16. Magnesium (Mg+2) transport in/out via proton antiport (periplasm)
   2 H+ [periplasm] + Magnesium [cytosol] → 2 H+ [cytosol] + Magnesium [periplasm]

17. Magnesium (+2) transport in via diffusion
   Magnesium [periplasm] → Magnesium [cytosol]
   Genes: JX_bin_8_GM000886

Genes: JX_bin_8_GM000823, JX_bin_8_GM000825, JX_bin_8_GM000886, JX_bin_8_GM000340, JX_bin_8_GM000861, JX_bin_8_GM001729, JX_bin_8_GM000933, JX_bin_8_GM000934, JX_bin_8_GM000168

Subsystem: Inorganic Ion Transport and Metabolism